Pathway: Methane metabolism - Streptococcus pneumoniae 70585 (serotype 5)
KEGG pathway snm00680
Organism: Streptococcus pneumoniae 70585 (serotype 5) (Prokaryotes > Bacteria > Bacilli > Streptococcus)
The steps and any description are KEGG's general ones. This genome's genes are matched to them by orthology.
Class: Metabolism > Energy metabolism

Methane is metabolized principally by methanotrophs and methanogens in the global carbon cycle. Methanotrophs consume methane as the only source of carbon, while methanogens produce methane as a metabolic byproduct. Methylotrophs, which are microorganisms that can obtain energy for growth by oxidizing one-carbon compounds, such as methanol and methane, are situated between methanotrophs and methanogens. Methanogens can obtain energy for growth by converting a limited number of substrates to methane under anaerobic conditions. Three types of methanogenic pathways are known: CO2 to methane, methanol to methane, and acetate to methane. Methanogens use 2-mercaptoethanesulfonate (CoM; coenzyme M) as the terminal methyl carrier in methanogenesis and have four enzymes for CoM biosynthesis. Coenzyme B-Coenzyme M heterodisulfide reductase (Hdr), requiring for the final reaction steps of methanogenic pathway, is divided into two types: cytoplasmic HdrABC in most methanogens and membrane-bound HdrED in Methanosarcina species. In methanotrophs and methyltrophs methane is oxidized to form formaldehyde, which is at the diverging point for further oxidation to CO2 for energy source and assimilation for biosynthesis. There are three pathways that convert formaldehyde to C2 or C3 compounds: serine pathway, ribulose monophosphate pathway, and xylulose monophosphate pathway. The first two pathways are found in prokaryotes and the third is found in yeast. As a special case of methylotrophs, various amines can be used as carbon sources in trimethylamine metabolism.

Formaldehyde assimilation, ribulose monophosphate pathway (module M00345, partly present)
(1) D-Ribulose 5-phosphate + Formaldehyde => D-arabino-Hex-3-ulose 6-phosphate. Reaction R05338. No gene is listed for this step.
(2) D-arabino-Hex-3-ulose 6-phosphate => D-Fructose 6-phosphate. Reaction R05339. No gene is listed for this step.
(3) D-Fructose 6-phosphate => D-Fructose 1,6-bisphosphate. ATP + D-Fructose 6-phosphate <=> ADP + D-Fructose 1,6-bisphosphate (R00756, EC 2.7.1.11). Catalysed by 6-phosphofructokinase 1: pfkA (SP70585_0935).
(4) D-Fructose 1,6-bisphosphate <=> D-Glyceraldehyde 3-phosphate. D-Fructose 1,6-bisphosphate <=> Glycerone phosphate + D-Glyceraldehyde 3-phosphate (R01068, EC 4.1.2.13). Catalysed by fructose-bisphosphate aldolase, class II: fba (SP70585_0667).

Further reactions
- Glycine => L-Serine. 5,10-Methylenetetrahydrofolate + Glycine + H2O <=> Tetrahydrofolate + L-Serine (R00945, EC 2.1.2.1). Catalysed by glycine hydroxymethyltransferase: glyA (SP70585_1063).
- 2-Phospho-D-glycerate <=> Phosphoenolpyruvate. 2-Phospho-D-glycerate <=> Phosphoenolpyruvate + H2O (R00658, EC 4.2.1.11). Catalysed by enolase 1/2/3: eno (SP70585_1199).
- Phosphoenolpyruvate => Oxaloacetate. Orthophosphate + Oxaloacetate <=> H2O + Phosphoenolpyruvate + CO2 (R00345, EC 4.1.1.31). Catalysed by phosphoenolpyruvate carboxylase: ppc (SP70585_1142).
- Acetate <=> Acetyl phosphate. ATP + Acetate <=> ADP + Acetyl phosphate (R00315, EC 2.7.2.1). Catalysed by acetate kinase: ackA (SP70585_2130).
- Acetyl phosphate <=> Acetyl-CoA. Acetyl-CoA + Orthophosphate <=> CoA + Acetyl phosphate (R00230, EC 2.3.1.8). Catalysed by phosphate acetyltransferase: pta (SP70585_1173).
- L-Serine => 5,10-Methylenetetrahydromethanopterin. L-Serine + 5,6,7,8-Tetrahydromethanopterin <=> 5,10-Methylenetetrahydromethanopterin + Glycine + H2O (R09099, EC 2.1.2.1). Catalysed by glycine hydroxymethyltransferase: glyA.
- 2-Phospho-D-glycerate <=> 3-Phospho-D-glycerate (R01518, EC 5.4.2.11). Catalysed by 2,3-bisphosphoglycerate-dependent phosphoglycerate mutase: SP70585_1696.
